A KEGG organism pathway
Organism: Bacillus velezensis UCMB5036 (Prokaryotes > Bacteria > Bacilli > Bacillus)
Projected from a reference pathway through KEGG orthologs, so not all of it need apply to this organism.

[Reactions]
Chloroacetic acid => Glycolate. Chloroacetic acid + H2O <=> Glycolate + Hydrochloric acid (R05287, EC 3.8.1.2). Catalysed by 2-haloacid dehalogenase: yfnB (BAM5036_0200).
4-Chlorocatechol => 5-Chloro-2-hydroxymuconic semialdehyde. 4-Chlorocatechol + Oxygen <=> 5-Chloro-2-hydroxymuconic semialdehyde (R05406, EC 1.13.11.2). Catalysed by catechol 2,3-dioxygenase: catE (BAM5036_0753).

The pathway described above: Chlorocyclohexane and chlorobenzene degradation - Bacillus velezensis UCMB5036
KEGG pathway baml00361
Class: Metabolism > Xenobiotics biodegradation and metabolism
